The Consensus Genome-Scale Metabolic Model of Yeast (hongzhonglu/digital_cell_course): Sulfur metabolism
Organism: Saccharomyces cerevisiae S288C
11 reactions and 9 genes.

1. hypotaurine:NAD+ oxidoreductase (r_4354), EC 1.8.1.3
   H2O + NAD + hypotaurine => H+ + NADH + taurine  (cytoplasm)
   Note: added after the Biolog update (PR #149); rhea:17385;cysteamine S-phosphate_P Source

2. FMNH2-dependent alkanesulfonate monooxygenase (r_4432), EC 1.14.14.5
   FMNH2 + oxygen + 2-hydroxyethane-1-sulfonate => FMN + glycolaldehyde + 2 H+ + H2O + sulphite  (cytoplasm)
   Note: added after the Biolog update (PR #149); rhea:29715;2-hydroxyethane-1-sulfonate_S Source | model.S(601,3793) curated (PR #222)

3. sulfite reductase (NADPH2) (r_1027), EC 1.8.1.2
   4 H+ + 3 NADPH + sulphite => 3 H2O + hydrogen sulfide + 3 NADP(+)  (cytoplasm)
   Genes: MET10 and MET5
   Note: model.S(601,786) curated (PR #222)

4. Hydrogen sulfide oxidation (r_4481)
   hydrogen sulfide + 2 oxygen => H+ + sulphate  (cytoplasm)
   Note: added after the Biolog update (PR #149); general sulfur metabolism_S Source

5. sulfate adenylyltransferase (ADP) (r_1026), EC 2.7.7.5, 2.7.7.53
   ADP + H+ + sulphate => 5'-adenylyl sulfate + phosphate  (cytoplasm)
   Genes: APA1
   Evidence: PMID 2556364

6. adenylyl-sulfate kinase (r_0154), EC 2.7.1.25
   5'-adenylyl sulfate + ATP => 3'-phospho-5'-adenylyl sulfate + ADP + H+  (cytoplasm)
   Genes: MET14
   Evidence: PMID 1654509

7. phosphoadenylyl-sulfate reductase (thioredoxin) (r_0883), EC 1.8.4.8
   3'-phospho-5'-adenylyl sulfate + TRX1 => adenosine 3',5'-bismonophosphate + H+ + sulphite + TRX1 disulphide  (cytoplasm)
   Genes: (TRX2 and MET16) or (TRX1 and MET16)
   Evidence: PMID 2203779
   Note: model.S(601,680) curated (PR #222)

8. 3',5'-bisphosphate nucleotidase (r_0032), EC 3.1.3.7
   adenosine 3',5'-bismonophosphate + H2O => AMP + phosphate  (cytoplasm)
   Genes: MET22
   Evidence: PMID 7809627

9. 3-mercaptopyruvate sulfurtransferase (r_4703), EC 2.8.1.2
   TRX1 + 3-mercaptopyruvate <=> hydrogen sulfide + pyruvate + TRX1 disulphide  (cytoplasm)
   Genes: TUM1
   Note: Sulfur volatiles curation (PR #296)

10. trithionate thiosulfohydrolase (r_4707), EC 3.12.1.1
   H2O + trithionate <=> sulphate + thiosulfate  (cytoplasm)
   Note: Sulfur volatiles curation (PR #296)

11. L-cysteine:2-oxoglutarate aminotransferase (r_4702), EC 2.6.1.1
   2-oxoglutarate + L-cysteine <=> L-glutamate + 3-mercaptopyruvate  (cytoplasm)
   Note: Sulfur volatiles curation (PR #296)

Genes: MET22, MET14, TRX2, MET16, TRX1, APA1, MET10, MET5, TUM1